One subsystem of 488.146 (emmamglass/reconstructor), a genome-scale metabolic model of Neisseria mucosa: 19 reactions and 21 genes.
The model file names no subsystems; reactions are grouped by the subsystem or pathway that their identifiers have in BiGG, VMH, KEGG or MetaCyc, so a group may be only a fragment of its pathway.
The model names genes by KEGG entries, such as nfv:FAH67_06560. These are probably homologs, not this organism's own genes.

1. L-arogenate:2-oxoglutarate aminotransferase, EC 2.6.1.57, 2.6.1.78
   Oxaloacetate + Pretyrosine ⇌ Prephenate + L-Aspartate  (cytosol)
   Genes: nfv:FAH67_06560

2. Prephenate Dehydratase, EC 4.2.1.51, 4.2.1.91
   H+ + Prephenate → H2O + CO2 + Phenylpyruvate  (cytosol)
   Genes: dho:Dia5BBH33_14200 or bbay:A4V04_08065 or avi:Avi_0614 or nfv:FAH67_02170

3. Prephenate Dehydrogenase, EC 1.3.1.12
   NAD + Prephenate → NADH + CO2 + p-hydroxyphenylpyruvate  (cytosol)
   Genes: nsf:FAH66_06695

4. L-Arogenate hydro-lyase (decarboxylating), EC 4.2.1.51, 4.2.1.91
   H+ + Pretyrosine → H2O + CO2 + L-Phenylalanine  (cytosol)
   Genes: dho:Dia5BBH33_14200 or bbay:A4V04_08065 or avi:Avi_0614 or nfv:FAH67_02170

5. ATP:shikimate 3-phosphotransferase, EC 2.7.1.71
   Shikimate + ATP ⇌ 3-phosphoshikimate + ADP + H+  (cytosol)
   Genes: nfv:FAH67_11300

6. 3-Phosphoshikimate 1-Carboxyvinyltransferase, EC 2.5.1.19
   Phosphoenolpyruvate + 3-phosphoshikimate → 5-O--1-Carboxyvinyl-3-phosphoshikimate + Phosphate  (cytosol)
   Genes: nsf:FAH66_03400

7. Chorismate Synthase, EC 4.2.3.5
   5-O--1-Carboxyvinyl-3-phosphoshikimate → Phosphate + Chorismate  (cytosol)
   Genes: nsf:FAH66_00520

8. ANS, EC 4.1.3.27
   L-Glutamine + Chorismate → Anthranilate + Pyruvate + L-Glutamate + H+  (cytosol)
   Genes: nfv:FAH67_04920 or nfv:FAH67_04880

9. ANPRT, EC 2.4.2.18
   Anthranilate + PRPP → PPi + H+ + N-5-phosphoribosyl-anthranilate  (cytosol)
   Genes: daa:AKL17_1428 or nsf:FAH66_05015

10. Pra Isomerase, EC 5.3.1.24
   N-5-phosphoribosyl-anthranilate ⇌ 1-(2-carboxyphenylamino)-1-deoxyribulose 5-phosphate  (cytosol)
   Genes: nfv:FAH67_05830

11. 1-(2-Carboxyphenylamino)-1-deoxy-D-ribulose-5-phosphate, EC 4.1.1.48
   1-(2-carboxyphenylamino)-1-deoxyribulose 5-phosphate + H+ → H2O + CO2 + Indoleglycerol phosphate  (cytosol)
   Genes: nsf:FAH66_08465

12. (1S,2R)-1-C-(Indol-3-Yl)Glycerol 3-Phosphate D-Glyceraldehyde-3-Phosphate-Lyase, EC 4.1.2.8, 4.2.1.20
   Indoleglycerol phosphate ⇌ indol + Glyceraldehyde3-phosphate  (cytosol)
   Genes: nfv:FAH67_02010 or nfv:FAH67_05815

13. L-Serine hydro-lyase (adding indoleglycerol-phosphate), EC 4.2.1.122, 4.2.1.20
   L-Serine + indol → L-Tryptophan + H2O  (cytosol)
   Genes: nfv:FAH67_02010 or nfv:FAH67_05815

14. Chorismate Pyruvate-Lyase (Amino-Accepting; Anthranilate-Forming), EC 4.1.3.27
   NH3 + Chorismate → H2O + Pyruvate + H+ + Anthranilate  (cytosol)
   Genes: nfv:FAH67_04920 or nfv:FAH67_04880

15. Chorismate Mutase, EC 5.4.99.5
   Chorismate → Prephenate  (cytosol)
   Genes: nfv:FAH67_02170

16. Dahpsyn-Rxn.N, EC 2.5.1.54, 4.1.2.15
   H2O + Phosphoenolpyruvate + D-Erythrose4-phosphate → DAHP + Phosphate  (cytosol)
   Genes: nfv:FAH67_10655

17. 3-Dehydroquinate-Synthase-Rxn.D, EC 4.2.3.4
   DAHP → Phosphate + 5-Dehydroquinate  (cytosol)
   Genes: nsf:FAH66_10630

18. 3-DEHYDROQUINATE-DEHYDRATASE-RXN, EC 4.2.1.10
   5-Dehydroquinate ⇌ 3-Dehydroshikimate + H2O  (cytosol)
   Genes: nsf:FAH66_03895

19. Shikimate 5-Dehydrogenase, EC 1.1.1.25, 1.1.1.282
   NADP + Shikimate ⇌ NADPH + H+ + 3-Dehydroshikimate  (cytosol)
   Genes: nsf:FAH66_06865

Subsystem: Phenylalanine, tyrosine and tryptophan biosynthesis